Tyrosine metabolism in Gardnerella vaginalis
Subsystem of 2702.103 (emmamglass/bacterialvaginosis_interactions), a genome-scale metabolic model of Gardnerella vaginalis. It holds 5 reactions and 5 genes.
The model file names no subsystems; reactions are grouped by the subsystem or pathway that their identifiers have in BiGG, VMH, KEGG or MetaCyc, so a group may be only a fragment of its pathway.
The model names genes by KEGG entries, such as gvg:HMPREF0421_20841. These are probably homologs, not this organism's own genes.

reaction | equation | compartment | EC | gene rule | PMID
3,4-Dihydroxyphenylglycolaldehyde Reductase | 3,4-Dihydroxymandelaldehyde + NADH + H+ <=> 3,4-Dihydroxyphenylethyleneglycol + NAD | cytosol | 1.1.1.1 | gvg:HMPREF0421_20841 or gvg:HMPREF0421_21285 | -
5-Oxopent-3-ene-1,2,5-tricarboxylate carboxy-lyase | 5-Carboxy-2-oxohept-3-enedioate + H+ => 2-Hydroxyhepta-2,4-dienedioate + CO2 | cytosol | 4.1.1.68 | aad:TC41_0457 | -
rxn02885 | 2-Oxohept-3-enedioate <=> 2-Hydroxyhepta-2,4-dienedioate | cytosol | 5.3.2.M1, 5.3.3.- | aad:TC41_0457 | -
3-(4-Hydroxyphenyl)pyruvate keto-enol-isomerase | p-hydroxyphenylpyruvate => 4-Hydroxy-enol-phenylpyruvate | cytosol | 5.3.2.1 | nop:Nos7524_1812 | -
3,4-Dihydroxy-L-Phenylalanine:Oxygen 4,5-Oxidoreductase (Recyclizing) | L-Dopa + O2 => 4-(L-Alanin-3-yl)-2-hydroxy-cis,cis-muconate 6-semialdehyde + H+ | cytosol | 1.13.11.-, 1.13.11.29 | mtv:RVBD_0781 | -

Genes: gvg:HMPREF0421_20841, gvg:HMPREF0421_21285, aad:TC41_0457, nop:Nos7524_1812, mtv:RVBD_0781